Cysteine and methionine metabolism in Achromobacter
Subsystem of Bordetella_SEED_model (cristalzucsd/Achromobacter_xylosoxidans), a genome-scale metabolic model of Achromobacter. It holds 17 reactions and 30 genes.
The model file names no subsystems; reactions are grouped by the subsystem or pathway that their identifiers have in BiGG, VMH, KEGG or MetaCyc, so a group may be only a fragment of its pathway.

- Acetyl-CoA + L-Serine → CoA + O-Acetyl-L-serine in the cytosol_0. acetyl CoA L serine O acetyltransferase (EC 2.3.1.30), encoded by fig|222.273.peg.4340.
- H2S + O-Acetyl-L-serine → Acetate + L-Cysteine in the cytosol_0. O3 acetyl L serine hydrogen sulfide 2 amino 2 carboxyethyltransferase (EC 2.5.1.47, 2.5.1.65), encoded by fig|222.273.peg.1572.
- H2O + L-Cysteine → NH3 + Pyruvate + H+ + H2S in the cytosol_0. L Cysteine hydrogen sulfide lyase deaminating pyruvate forming (EC 4.1.99.1, 4.4.1.1, 4.4.1.28), encoded by fig|222.273.peg.2841 or fig|222.273.peg.135 or fig|222.273.peg.2933 or fig|222.273.peg.6052.
- Sulfite + Mercaptopyruvate ⇌ Pyruvate + H2S2O3 in the cytosol_0. 3-Mercaptopyruvate:cyanide sulfurtransferase (EC 2.8.1.2), encoded by fig|222.273.peg.4958.
- 3-Sulfolactate ⇌ Pyruvate + Sulfite in the cytosol_0. 3-sulfolactate bisulfite-lyase (EC 4.4.1.24), encoded by fig|222.273.peg.959 or fig|222.273.peg.5585.
- H2S2O3 + O-Acetyl-L-homoserine + trdrd → Acetate + H+ + Sulfite + Homocysteine + trdox in the cytosol_0. O acetyl L homoserine acetate lyase L homocysteine forming, encoded by fig|222.273.peg.1888 or fig|222.273.peg.2799.
- Homocysteine + 5-Methyltetrahydropteroyltri-L-glutamate ⇌ L-Methionine + Tetrahydropteroyltri-L-glutamate in the cytosol_0. 5 Methyltetrahydropteroyltri L glutamate L homocysteine S methyltransferase (EC 2.1.1.14), encoded by fig|222.273.peg.1707 or fig|222.273.peg.280.
- H2O + ATP + L-Methionine → Phosphate + PPi + S-Adenosyl-L-methionine + H+ in the cytosol_0. ATP L methionine S adenosyltransferase (EC 2.5.1.6), encoded by fig|222.273.peg.5859.
- S-Adenosyl-L-methionine + H+ → CO2 + S-Adenosylmethioninamine in the cytosol_0. S adenosyl L methionine carboxy lyase 5 deoxy 5 adenosyl3 aminopropylmethylsulfonium forming (EC 4.1.1.50), encoded by fig|222.273.peg.4635.
- Putrescine + S-Adenosylmethioninamine → H+ + 5-Methylthioadenosine + Spermidine in the cytosol_0. S-Adenosylmethioninamine:putrescine 3-aminopropyltransferase (EC 2.5.1.16), encoded by fig|222.273.peg.4640.
- Homocysteine + 5-Methyltetrahydrofolate ⇌ L-Methionine + Tetrahydrofolate in the cytosol_0. 5-Methyltetrahydrofolate:L-homocysteine S-methyltransferase (EC 2.1.1.13), encoded by fig|222.273.peg.543.
- H2O + S-Adenosyl-homocysteine ⇌ Homocysteine + Adenosine in the cytosol_0. S-Adenosyl-L-homocysteine hydrolase (EC 3.3.1.1), encoded by (fig|222.273.peg.5841 or fig|222.273.peg.5842) or (fig|222.273.peg.1074 or fig|222.273.peg.629 or fig|222.273.peg.4050).
- H2S + O-Succinyl-L-homoserine → Succinate + Homocysteine in the cytosol_0. O4 succinyl L homoserine hydrogen sulfide S 3 amino 3 carboxypropyltransferase (EC 2.5.1.-, 2.5.1.48), encoded by fig|222.273.peg.2799 or fig|222.273.peg.1888.
- H2S + O-Acetyl-L-homoserine → Acetate + Homocysteine in the cytosol_0. O acetyl L homoserine hydrogen sulfide S 3 amino 3 carboxypropyltransferase (EC 2.5.1.49, 4.2.99.10), encoded by fig|222.273.peg.1888 or fig|222.273.peg.2799.
- Acetyl-CoA + L-Homoserine → CoA + O-Acetyl-L-homoserine in the cytosol_0. Acetyl-CoA:L-homoserine O-acetyltransferase (EC 2.3.1.31), encoded by fig|222.273.peg.509 or fig|222.273.peg.603.
- NAD + 3-Mercaptolactate ⇌ NADH + H+ + Mercaptopyruvate in the cytosol_0. 3-Mercaptolactate:NAD+ oxidoreductase (EC 1.1.1.27), encoded by fig|222.273.peg.2358 or fig|222.273.peg.3723 or fig|222.273.peg.20 or fig|222.273.peg.3125 or fig|222.273.peg.5551.
- O2 + 1,2-dihydroxy-3-keto-5-methylthiopentene → Formate + 2 H+ + 4-methylthio 2-oxobutyrate in the cytosol_0. 1 2 dihydroxy 5 methylthiopent 1 en 3 one oxygen oxidoreductase formate forming (EC 1.13.11.54), encoded by fig|222.273.peg.5638.

Genes: fig|222.273.peg.4340, fig|222.273.peg.1572, fig|222.273.peg.2799, fig|222.273.peg.1888, fig|222.273.peg.1707, fig|222.273.peg.280, fig|222.273.peg.2841, fig|222.273.peg.135, fig|222.273.peg.2933, fig|222.273.peg.6052, fig|222.273.peg.5859, fig|222.273.peg.4958, fig|222.273.peg.509, fig|222.273.peg.603, fig|222.273.peg.2358, fig|222.273.peg.3723, fig|222.273.peg.20, fig|222.273.peg.3125, fig|222.273.peg.5551, fig|222.273.peg.959, fig|222.273.peg.5585, fig|222.273.peg.5638, fig|222.273.peg.543, fig|222.273.peg.4640, fig|222.273.peg.5841, fig|222.273.peg.5842, fig|222.273.peg.1074, fig|222.273.peg.629, fig|222.273.peg.4050, fig|222.273.peg.4635